Glutathione metabolism in an organism or community that the file does not name
Subsystem of tarmodelspmobe (hongzhonglu/AlphaGEM), a genome-scale metabolic model of an organism or community that the file does not name. It holds 24 reactions and 29 genes.

1. hydrogen peroxide reductase (thioredoxin) (r_0552), EC 1.11.1.15
   H+ + hydrogen peroxide + TRX1 => 2 H2O + TRX1 disulphide  (compartment p)
   Genes: (Q9P7L1 and O14313) or (O14463 and O14313)
   Evidence: PMID 14640681
   MetaNetX MNXR104815
   Note: MetaNetX ID curated (PR #220) | model.S(608,437) curated (PR #222)

2. thioredoxin (r_1037), EC 1.11.1.15
   H+ + hydrogen peroxide + TRX1 => 2 H2O + TRX1 disulphide  (nucleus)
   Genes: (O14463 and O42666) or (O14463 and O94561) or (O42666 and Q9P7L1) or (O94561 and Q9P7L1) or (O42666 and O14463) or (O94561 and O14463)
   Evidence: PMID 12730197
   MetaNetX MNXR104815
   Note: MetaNetX ID curated (PR #220) | model.S(607,795) curated (PR #222)

3. thioredoxin reductase (NADPH) (r_1039), EC 1.8.1.7, 1.8.1.9
   NADPH + TRX1 disulphide => NADP(+) + TRX1  (mitochondrion)
   Genes: (O94504 and Q9P7T0) or (O94504 and P78965)
   Evidence: PMID 15701801
   KEGG R02016; MetaNetX MNXR104766
   Note: alternative MetaNetX ID MNXR137353 (PR #220) | model.S(606,797) curated (PR #222)

4. Glutathione S-transferase 1 (EC 2.5.1.18) (GST-I) (r_4199)
   RX + glutathione <=> HX + R-S-glutathione  (er)
   Genes: Q9P6M1
   KEGG R03522; MetaNetX MNXR125877
   Note: added after new annotation (PR #142) | MetaNetX ID curated (PR #220)

5. Glutathione S-transferase omega-like 2 (EC 2.5.1.18) (Extracellular mutant protein 4) (Glutathione-dependent dehydroascorbate reductase) (EC 1.8.5.1) (r_4207)
   RX + glutathione <=> HX + R-S-glutathione  (compartment p)
   Genes: O94524
   KEGG R03522; MetaNetX MNXR125877
   Note: added after new annotation (PR #142) | MetaNetX ID curated (PR #220)

6. Glutathione S-transferase omega-like 2 (EC 2.5.1.18) (Extracellular mutant protein 4) (Glutathione-dependent dehydroascorbate reductase) (EC 1.8.5.1) (r_4209)
   2 glutathione + dehydroascorbate <=> glutathione disulfide + ascorbate  (compartment p)
   Genes: O94524
   KEGG R01108; MetaNetX MNXR138490
   Note: added after new annotation (PR #142) | MetaNetX ID curated (PR #220)

7. Cys-Gly metallodipeptidase DUG1 (EC 3.4.13.-) (Deficient in utilization of glutathione protein 1) (GSH degradosomal complex subunit DUG1) (r_4215)
   H2O + R-S-Cysteinylglycine <=> L-glycine + S-Substituted L-cysteine  (cytosol)
   Genes: Q9P6I2
   KEGG R04951; MetaNetX MNXR109244
   Note: added after new annotation (PR #142)

8. glutathione synthetase (r_0485), EC 6.3.2.3
   ATP + L-gamma-glutamyl-L-cysteine + L-glycine => ADP + glutathione + H+ + phosphate  (cytosol)
   Genes: P35669
   KEGG R00497; MetaNetX MNXR100450

9. g-glutamyltransferase (r_0457), EC 2.3.2.2, 3.4.19.13
   glutathione + L-alanine => L-cysteinylglycine + L-gamma-glutamyl-L-alanine  (cytosol)
   Genes: Q9US04 or O14194
   MetaNetX MNXR100451

10. L-cysteinylglycine dipeptidase (r_4214), EC 3.4.13.-
   H2O + L-cysteinylglycine <=> L-cysteine + L-glycine  (cytosol)
   Genes: Q9P6I2
   KEGG R00899; MetaNetX MNXR95828
   Note: added after new annotation (PR #142)

11. gamma-glutamylcysteine synthetase (r_0460), EC 6.3.2.2
   ATP + L-cysteine + L-glutamate => ADP + H+ + L-gamma-glutamyl-L-cysteine + phosphate  (cytosol)
   Genes: Q09768
   KEGG R00894; MetaNetX MNXR100074

12. Deaminated glutathione amidase (dGSH amidase) (EC 3.5.1.-) (Nitrilase homolog 1) (r_4260)
   H2O + N-(4-oxoglutarate)-L-cysteinylglycine <=> 2-oxoglutarate + L-cysteinylglycine  (cytosol)
   Genes: O59829 or O94660
   KEGG R12024
   Note: added after new annotation (PR #142)

13. glutathione peridoxase (r_0483), EC 1.11.1.15, 1.11.1.9
   2 glutathione + hydrogen peroxide => glutathione disulfide + 2 H2O  (cytosol)
   Genes: O59858 or Q9UTI2 or O36032 or O59827 or O59827 or Q9Y7Q2
   KEGG R00274; MetaNetX MNXR100446
   Note: rxnDirection curated (PR #227)

14. glutathione oxidoreductase (r_0481), EC 1.8.1.7
   glutathione disulfide + H+ + NADPH => 2 glutathione + NADP(+)  (cytosol)
   Genes: (O74790 and P78965) or (Q9UTI2 and P78965) or (O36032 and P78965)
   KEGG R00115; MetaNetX MNXR100098

15. Glutathione-specific gamma-glutamylcyclotransferase (Gamma-GCG) (EC 4.3.2.-) (r_4188)
   glutathione => L-cysteinylglycine + 5-oxo-L-proline  (cytosol)
   Genes: P87305
   KEGG R11861
   Note: added after new annotation (PR #142)

16. 5-oxo-L-proline amidohydrolase (ATP-hydrolysing) (r_4205), EC 3.5.2.9
   ATP + 2 H2O + 5-oxo-L-proline => ADP + H+ + L-glutamate + phosphate  (cytosol)
   Genes: Q10093 or Q10094
   KEGG R00251; MetaNetX MNXR138674
   Note: added after new annotation (PR #142) | MetaNetX ID curated (PR #220)

17. Glutathione S-transferase 1 (EC 2.5.1.18) (GST-I) (r_4200)
   glutathione + RX <=> HX + R-S-glutathione  (cytosol)
   Genes: O94524
   KEGG R03522; MetaNetX MNXR125877
   Note: added after new annotation (PR #142) | MetaNetX ID curated (PR #220)

18. glutathione:dehydroascorbate oxidoreductase (r_4208), EC 2.5.1.18, 1.8.5.1
   2 glutathione + dehydroascorbate <=> glutathione disulfide + ascorbate  (cytosol)
   Genes: O94524
   KEGG R01108; MetaNetX MNXR138490
   Note: added after new annotation (PR #142) | MetaNetX ID curated (PR #220)

19. Deaminated glutathione amidase (dGSH amidase) (EC 3.5.1.-) (Nitrilase homolog 1) (r_4261)
   H2O + N-(4-oxoglutarate)-L-cysteinylglycine <=> 2-oxoglutarate + L-cysteinylglycine  (mitochondrion)
   Genes: O59829 or O94660
   KEGG R12024
   Note: added after new annotation (PR #142)

20. glutathione oxidoreductase (r_0482), EC 1.8.1.7
   glutathione disulfide + H+ + NADPH => 2 glutathione + NADP(+)  (mitochondrion)
   Genes: Q9HDW8 and P78965
   Evidence: PMID 14672937
   KEGG R00115; MetaNetX MNXR100098

21. glutathione peroxidase, mitochondria (r_0484)
   2 glutathione + hydrogen peroxide => glutathione disulfide + 2 H2O  (mitochondrion)
   Genes: Q9HDW8
   Evidence: PMID 12138088
   KEGG R00274; MetaNetX MNXR100446
   Note: rxnDirection curated (PR #227)

22. Glutathione S-transferase 1 (EC 2.5.1.18) (GST-I) (r_4201)
   glutathione + RX <=> HX + R-S-glutathione  (mitochondrion)
   Genes: O59827 or Q9Y7Q2
   KEGG R03522; MetaNetX MNXR125877
   Note: added after new annotation (PR #142) | MetaNetX ID curated (PR #220)

23. hydrogen peroxide reductase (thioredoxin) (r_0550), EC 1.11.1.15
   H+ + hydrogen peroxide + TRX1 => 2 H2O + TRX1 disulphide  (cytosol)
   Genes: (O74887 and Q9P7L1) or (O74887 and O14463)
   Evidence: PMID 15210711
   MetaNetX MNXR104815
   Note: MetaNetX ID curated (PR #220) | model.S(601,435) curated (PR #222)

24. thioredoxin reductase (NADPH) (r_1038), EC 1.8.1.9
   NADPH + TRX1 disulphide => NADP(+) + TRX1  (cytosol)
   Genes: (Q9P7T0 and Q9P7L1) or (Q92375 and Q9P7L1) or (Q9P7T0 and O14463) or (Q92375 and O14463)
   KEGG R02016; MetaNetX MNXR104766
   Note: alternative MetaNetX ID MNXR137353 (PR #220) | model.S(601,796) curated (PR #222)